Glyoxylate and dicarboxylate metabolism - Amycolatopsis mediterranei RB
KEGG pathway amz00630
Organism: Amycolatopsis mediterranei RB (Prokaryotes > Bacteria > Actinomycetota > Amycolatopsis)
Projected from a reference pathway through KEGG orthologs, so not all of it need apply to this organism.
Class: Metabolism > Carbohydrate metabolism

[Glyoxylate cycle (module M00012, complete in this genome)]
(1) Acetyl-CoA + Oxaloacetate <=> Citrate. Citrate + CoA <=> Acetyl-CoA + H2O + Oxaloacetate (R00351, EC 2.3.3.1). Catalysed by citrate synthase: gltA (B737_4794), gltA (B737_8298), gltA (B737_8323).
(2) Citrate <=> cis-Aconitate. Citrate <=> cis-Aconitate + H2O (R01325, EC 4.2.1.3). Catalysed by aconitate hydratase A / 2-methylisocitrate dehydratase: acnA (B737_4896).
(3) cis-Aconitate <=> Isocitrate. Isocitrate <=> cis-Aconitate + H2O (R01900, EC 4.2.1.3). Catalysed by aconitate hydratase A / 2-methylisocitrate dehydratase: acnA.
(4) Isocitrate => Glyoxylate. Isocitrate <=> Succinate + Glyoxylate (R00479, EC 4.1.3.1). Catalysed by isocitrate/methylisocitrate lyase: aceA (B737_1628).
(5) Acetyl-CoA + Glyoxylate => (S)-Malate. (S)-Malate + CoA <=> Acetyl-CoA + H2O + Glyoxylate (R00472, EC 2.3.3.9). Catalysed by malate synthase: aceB (B737_1897), aceB (B737_1629). Alternatively: L-Malyl-CoA <=> Acetyl-CoA + Glyoxylate (R00473, EC 4.1.3.24). Catalysed by malyl-CoA/(S)-citramalyl-CoA lyase: citE (B737_0077). Then: L-Malyl-CoA + H2O <=> (S)-Malate + CoA (R10612). No gene is listed for this reaction.
(6) (S)-Malate <=> Oxaloacetate. (S)-Malate + NAD+ <=> Oxaloacetate + NADH + H+ (R00342, EC 1.1.1.37). Catalysed by malate dehydrogenase: mdh (B737_4584).

[Propanoyl-CoA metabolism, propanoyl-CoA => succinyl-CoA (module M00741, complete in this genome)]
(1) Propanoyl-CoA => (S)-Methylmalonyl-CoA. ATP + Propanoyl-CoA + HCO3- <=> ADP + Orthophosphate + (S)-Methylmalonyl-CoA (R01859, EC 6.4.1.3). Catalysed by propionyl-CoA carboxylase beta subunit: B737_3330; acetyl-CoA/propionyl-CoA/long-chain acyl-CoA carboxylase, biotin carboxylase, biotin carboxyl carrier protein: B737_0932; propionyl-CoA/long-chain acyl-CoA carboxylase carboxyl transferase subunit: B737_0944; acyl-CoA carboxylase epsilon subunit: B737_0942.
(2) (S)-Methylmalonyl-CoA => (R)-Methylmalonyl-CoA. (R)-Methylmalonyl-CoA <=> (S)-Methylmalonyl-CoA (R02765, EC 5.1.99.1). Catalysed by methylmalonyl-CoA/ethylmalonyl-CoA epimerase: mce (B737_1568).
(3) (R)-Methylmalonyl-CoA <=> Succinyl-CoA (R00833, EC 5.4.99.2). Catalysed by methylmalonyl-CoA mutase: B737_0911, B737_0912.

[Methylaspartate cycle (module M00740, partly present)]
(1) Oxaloacetate + Acetyl-CoA <=> Citrate. Reaction R00351 (gltA), as in step 1 of module M00012.
(2) Citrate <=> cis-Aconitate. Reaction R01325 (acnA), as in step 2 of module M00012.
(3) cis-Aconitate <=> Isocitrate. Reaction R01900 (acnA), as in step 3 of module M00012.
(4) Isocitrate => Oxalosuccinate. Isocitrate + NADP+ <=> Oxalosuccinate + NADPH + H+ (R01899, EC 1.1.1.42). Catalysed by isocitrate dehydrogenase: icd (B737_0832).
(5) Oxalosuccinate => 2-Oxoglutarate. Oxalosuccinate <=> 2-Oxoglutarate + CO2 (R00268, EC 1.1.1.42). Catalysed by isocitrate dehydrogenase: icd.
(6) 2-Oxoglutarate => L-Glutamate. L-Glutamate + NADP+ + H2O <=> 2-Oxoglutarate + Ammonia + NADPH + H+ (R00248, EC 1.4.1.3). Catalysed by glutamate dehydrogenase (NAD(P)+): B737_1339, B737_4908.
(7) L-Glutamate => L-threo-3-Methylaspartate. L-threo-3-Methylaspartate <=> L-Glutamate (R00262, EC 5.4.99.1). Catalysed by methylaspartate mutase sigma subunit: B737_4738, B737_4690; methylaspartate mutase epsilon subunit: B737_4739, B737_4691.
(8) L-threo-3-Methylaspartate => Mesaconate. Reaction R03696. No gene is listed for this step.
(9) Mesaconate => 2-Methylfumaryl-CoA. Reaction R10904. No gene is listed for this step.
(10) 2-Methylfumaryl-CoA => L-erythro-3-Methylmalyl-CoA. Reaction R05076. No gene is listed for this step.
(11) L-erythro-3-Methylmalyl-CoA => Glyoxylate. Propanoyl-CoA + Glyoxylate <=> L-erythro-3-Methylmalyl-CoA (R00934, EC 4.1.3.24). Catalysed by malyl-CoA/(S)-citramalyl-CoA lyase: citE.
(12) Glyoxylate + Acetyl-CoA <=> L-Malyl-CoA. Reaction R00473 (citE), as in step 5 of module M00012.
(13) L-Malyl-CoA => (S)-Malate. Reaction R10612. No gene is listed for this step.
(14) (S)-Malate <=> Oxaloacetate. Reaction R00342 (mdh), as in step 6 of module M00012.

[Further reactions]
* Acetyl-CoA => Acetoacetyl-CoA. 2 Acetyl-CoA <=> CoA + Acetoacetyl-CoA (R00238, EC 2.3.1.16, 2.3.1.9). Catalysed by acetyl-CoA C-acetyltransferase: atoB (B737_2523), atoB (B737_2528), atoB (B737_3343), atoB (B737_6848), atoB (B737_3791), atoB (B737_1569), atoB (B737_9098), atoB (B737_7776), atoB (B737_7987).
* (2S)-Ethylmalonyl-CoA <=> (2R)-Ethylmalonyl-CoA (R09979, EC 5.1.99.1). Catalysed by methylmalonyl-CoA/ethylmalonyl-CoA epimerase: mce.
* (2R)-Ethylmalonyl-CoA <=> (2S)-Methylsuccinyl-CoA (R09292, EC 5.4.99.63). Catalysed by ethylmalonyl-CoA mutase: B737_7643.
* 2-Phosphoglycolate => Glycolate. 2-Phosphoglycolate + H2O <=> Glycolate + Orthophosphate (R01334, EC 3.1.3.18). Catalysed by phosphoglycolate phosphatase: gph (B737_8362), B737_6691.
* Glycolate + Oxygen <=> Glyoxylate + Hydrogen peroxide (R00475, EC 1.1.3.15). Catalysed by glycolate dehydrogenase FAD-linked subunit: dld (B737_8989), glcD (B737_7765).
* Glycine => L-Serine. 5,10-Methylenetetrahydrofolate + Glycine + H2O <=> Tetrahydrofolate + L-Serine (R00945, EC 2.1.2.1). Catalysed by glycine hydroxymethyltransferase: glyA (B737_1804), glyA (B737_7442), glyA (B737_8627).
* Hydroxypyruvate => D-Glycerate. D-Glycerate + NAD+ <=> Hydroxypyruvate + NADH + H+ (R01388, EC 1.1.1.26). Catalysed by glyoxylate reductase: B737_1837.
* Glycine => Ammonia. Glycine + Tetrahydrofolate + NAD+ <=> 5,10-Methylenetetrahydrofolate + Ammonia + CO2 + NADH + H+ (R01221, EC 1.4.1.27). Catalysed by glycine cleavage system P protein (glycine dehydrogenase): gcvP (B737_1801), gcvP (B737_4924); dihydrolipoyl dehydrogenase: pdhD (B737_2150), pdhD (B737_6826); glycine cleavage system T protein (aminomethyltransferase): gcvT (B737_1802); glycine cleavage system H protein: gcvH (B737_1803), gcvH (B737_4932).
* Glyoxylate => 2-Hydroxy-3-oxopropanoate. 2 Glyoxylate <=> 2-Hydroxy-3-oxopropanoate + CO2 (R00013, EC 4.1.1.47). Catalysed by tartronate-semialdehyde synthase: gcl (B737_4527).
* Formate <=> CO2. Formate + NAD+ <=> H+ + CO2 + NADH (R00519, EC 1.17.1.9). Catalysed by formate dehydrogenase major subunit: B737_3170, B737_5664; formate dehydrogenase iron-sulfur subunit: B737_3169, B737_5665.
* Formyl-CoA => Oxalyl-CoA + Formate. Formyl-CoA + Oxalate <=> Formate + Oxalyl-CoA (R07290, EC 2.8.3.16). Catalysed by formyl-CoA transferase: B737_4517.
* 2-Oxoglutarate + Glyoxylate => 2-Hydroxy-3-oxoadipate. 2-Hydroxy-3-oxoadipate + CO2 <=> 2-Oxoglutarate + Glyoxylate (R00474, EC 2.2.1.5). Catalysed by multifunctional 2-oxoglutarate metabolism enzyme: kgd (B737_7831).
* Glycolate => Glyoxylate. Glycolate + Acceptor <=> Glyoxylate + Reduced acceptor (R00476, EC 1.1.99.14). Catalysed by glycolate dehydrogenase FAD-linked subunit: dld, glcD.
* Glycolate <=> Glyoxylate. Glycolate + NAD+ <=> Glyoxylate + NADH + H+ (R00717, EC 1.1.1.26). Catalysed by glyoxylate reductase: B737_1837.
* L-Glutamate => L-Glutamine. ATP + L-Glutamate + Ammonia <=> ADP + Orthophosphate + L-Glutamine (R00253, EC 6.3.1.2). Catalysed by glutamine synthetase: glnA41 (B737_1795), glnA31 (B737_2275), glnA32 (B737_2561), glnA2 (B737_1214), glnA (B737_1223), glnA42 (B737_2668).
* Hydroxypyruvate <=> 2-Hydroxy-3-oxopropanoate (R01394, EC 5.3.1.22). Catalysed by hydroxypyruvate isomerase: gip (B737_4525).
* D-Glycerate <=> 2-Hydroxy-3-oxopropanoate. D-Glycerate + NAD+ <=> 2-Hydroxy-3-oxopropanoate + NADH + H+ (R01745, EC 1.1.1.60). Catalysed by 2-hydroxy-3-oxopropionate reductase: garR (B737_4526), garR (B737_7156).
* D-Glycerate <=> 2-Hydroxy-3-oxopropanoate. D-Glycerate + NADP+ <=> 2-Hydroxy-3-oxopropanoate + NADPH + H+ (R01747, EC 1.1.1.60). Catalysed by 2-hydroxy-3-oxopropionate reductase: garR.
* D-Glycerate => 2-Phospho-D-glycerate. D-Glycerate + ATP <=> 2-Phospho-D-glycerate + ADP (R08572, EC 2.7.1.165). Catalysed by glycerate 2-kinase: glxK (B737_1836), glxK (B737_4534).
* Acetate => Acetyl-CoA. ATP + Acetate + CoA <=> AMP + Diphosphate + Acetyl-CoA (R00235, EC 6.2.1.1). Catalysed by acetyl-CoA synthetase: acs (B737_4937), acs (B737_5276), acs (B737_8685).
* 4-Hydroxy-2-oxoglutarate <=> Pyruvate + Glyoxylate (R00470, EC 4.1.3.42). Catalysed by 2-dehydro-3-deoxyphosphogluconate aldolase / (4S)-4-hydroxy-2-oxoglutarate aldolase: eda (B737_2323), eda (B737_7603).
* N-Formylderivatives => Formate. 10-Formyltetrahydrofolate + H2O <=> Formate + Tetrahydrofolate (R00944, EC 3.5.1.10). Catalysed by formyltetrahydrofolate deformylase: purU (B737_7437), purU (B737_0446).
* meso-Tartaric acid <=> 2-Hydroxy-3-oxosuccinate. meso-Tartaric acid + NAD+ <=> 2-Hydroxy-3-oxosuccinate + NADH + H+ (R02545, EC 1.1.1.93). Catalysed by tartrate dehydrogenase/decarboxylase / D-malate dehydrogenase: ttuC (B737_7758).
* (R,R)-Tartaric acid <=> 2-Hydroxy-3-oxosuccinate. (R,R)-Tartaric acid + NAD+ <=> 2-Hydroxy-3-oxosuccinate + NADH + H+ (R06180, EC 1.1.1.93). Catalysed by tartrate dehydrogenase/decarboxylase / D-malate dehydrogenase: ttuC.

[Modules complete in this genome]
* Glyoxylate cycle (M00012)
* Propanoyl-CoA metabolism, propanoyl-CoA => succinyl-CoA (M00741)
* Glycine cleavage system (M00621)
